BiGG (Jingyi-Cai/OptME): Biosynthesis of steroids
Organism: an organism or community that the file does not name
39 reactions.
The model file names no subsystems; reactions are grouped by the subsystem or pathway that their identifiers have in BiGG, VMH, KEGG or MetaCyc, so a group may be only a fragment of its pathway.

- 4 methylzymosterol + 2 H+ + NADPH + 2 O2 => Formate + 2 H2O + NADP+ + Zymosterol in the cytosol. 4alpha-methylzymosterol demethylase, no gene assigned.
- H+ + NADPH + Zymosterol => NADP+ + 5alpha-cholest-8-en-3beta-ol in the cytosol. Zymosterol reductase (EC 1.3.1.72), no gene assigned.
- S Squalene 2 3 epoxide <=> Cycloartenol in the cytosol. Cycloartenol synthase (EC 5.4.99.8), no gene assigned.
- S-Adenosyl-L-methionine + Cycloartenol <=> S-Adenosyl-L-homocysteine + H+ + 24-Methylenecycloartanol in the cytosol. Cycloartenol 24-C-methyltransferase (EC 2.1.1.142, 2.1.1.41), no gene assigned.
- 2 H+ + 24-Methylenecycloartanol + NADPH + 2 O2 => Cycloeucalenol + Formate + 2 H2O + NADP+ in the cytosol. Cycloeucalenol synthase, no gene assigned.
- Cycloeucalenol <=> Obtusifoliol in the cytosol. Cycloeucalenol cycloisomerase (EC 5.5.1.9), no gene assigned.
- 2 H+ + 3 NADPH + 3 O2 + Obtusifoliol => Formate + 4 H2O + 4alpha-Methyl-5alpha-ergosta-8,14,24(28)-trien-3beta-ol + 3 NADP+ in the cytosol. Obtusifoliol,NADPH:oxygen oxidoreductase (14-methyl cleaving) (EC 1.14.13.70), no gene assigned.
- H+ + 4alpha-Methyl-5alpha-ergosta-8,14,24(28)-trien-3beta-ol + NADPH <=> 4alpha-Methylfecosterol + NADP+ in the cytosol. 4alpha-methyl-5alpha-ergosta-8,14,24(28)-trien-3beta-ol reductase (EC 1.3.1.70), no gene assigned.
- 4 4 dimethylzymosterol + 2 H+ + 3 NADPH + 3 O2 => 4 Methylzymosterol intermediate 1 + 4 H2O + 3 NADP+ in the cytosol. 4,4-dimethyl-5alpha-cholesta-8,24-dien-3beta-ol monooxygenase, no gene assigned.
- 4 Methylzymosterol intermediate 1 + NADP+ => 4 Methylzymosterol intermediate 2 + CO2 + NADPH in the cytosol. 4alpha-methylzymosterol-4-carboxylate 3-dehydrogenase (decarboxylating), no gene assigned.
- 4 methylzymosterol + H+ + NADPH + O2 => 4 Methylzymosterol intermediate 2 + 2 H2O + NADP+ in the cytosol. 4alpha-methylzymosterol reductase, no gene assigned.
- 5alpha-Cholesta-7,24-dien-3beta-ol + H+ + NADPH => 5alpha-Cholest-7-en-3beta-ol + NADP+ in the cytosol. 5alpha-cholesta-7,24-dien-3beta-ol D24-reductase (EC 1.3.1.72), no gene assigned.
- 5alpha-Cholesta-7,24-dien-3beta-ol + FAD <=> 7-Dehydrodesmosterol + FADH2 in the cytosol. 7-dehydrodesmosterol desaturase, no gene assigned.
- 7-Dehydrodesmosterol + FADH2 <=> Desmosterol; 3beta-cholesta-5,24-dien-3-ol + FAD in the cytosol. Desmosterol desaturase, no gene assigned.
- 7-Dehydrodesmosterol + H+ + NADPH => Cholesta-5,7-dien-3beta-ol + NADP+ in the cytosol. 7-dehydroesmosterol reductase (EC 1.3.1.72), no gene assigned.
- Cholesta-5,7-dien-3beta-ol + Photon (281 to 306 nm, UVB) => Calciol; (+)-Vitamin D3 in the cytosol. Vitamin D3 synthesis (non-enzymatic, UV-light requiring), no gene assigned.
- Reduced ferredoxin + O2 + Calciol; (+)-Vitamin D3 => 25-Hydroxyvitamin D3 + Oxidized ferredoxin + H2O in the cytosol. Calcidiol synthase, no gene assigned.
- 25-Hydroxyvitamin D3 + H+ + NADPH + O2 => Calcitriol + H2O + NADP+ in the cytosol. Calcidiol 1-monooxygenase (EC 1.14.13.13), no gene assigned.
- Glyceraldehyde 3-phosphate + H+ + Pyruvate => CO2 + 1-deoxy-D-xylulose 5-phosphate in the chloroplast. 1-deoxy-D-xylulose-5-phosphate synthase (EC 2.2.1.7), no gene assigned.
- 1-deoxy-D-xylulose 5-phosphate + H+ + NADPH => 2-C-methyl-D-erythritol 4-phosphate + NADP+ in the chloroplast. 1-deoxy-D-xylulose-5-phosphate reductoisomerase (EC 1.1.1.267), no gene assigned.
- 2-C-methyl-D-erythritol 4-phosphate + CTP => 4-(cytidine 5'-diphospho)-2-C-methyl-D-erythritol + Diphosphate in the chloroplast. 2-C-methyl-D-erythritol 4-phosphate cytidylyltransferase (EC 2.7.7.60), no gene assigned.
- 4-(cytidine 5'-diphospho)-2-C-methyl-D-erythritol + ATP => 2-phospho-4-(cytidine 5'-diphospho)-2-C-methyl-D-erythritol + ADP + H+ in the chloroplast. 4-(cytidine 5'-diphospho)-2-C-methyl-D-erythritol kinase (EC 2.7.1.148), no gene assigned.
- 2-phospho-4-(cytidine 5'-diphospho)-2-C-methyl-D-erythritol => 2-C-methyl-D-erythritol 2,4-cyclodiphosphate + CMP in the chloroplast. 2-C-methyl-D-erythritol 2,4-cyclodiphosphate synthase (EC 4.6.1.12), no gene assigned.
- 2-C-methyl-D-erythritol 2,4-cyclodiphosphate + Protein dithiol <=> 1-hydroxy-2-methyl-2-(E)-butenyl 4-diphosphate + H2O + H+ + Protein disulfide in the chloroplast. 4-hydroxy-3-methylbut-2-en-1-yl diphosphate synthase (EC 1.17.4.3), no gene assigned.
- 1-hydroxy-2-methyl-2-(E)-butenyl 4-diphosphate + H+ + NADPH => Dimethylallyl diphosphate + H2O + NADP+ in the chloroplast. Dimethylallyl-diphosphate synthase (EC 1.17.1.2), no gene assigned.
- Isopentenyl diphosphate <=> Dimethylallyl diphosphate in the chloroplast. Isopentenyl-diphosphate Delta-isomerase, chloroplast (EC 5.3.3.2), no gene assigned.
- Dimethylallyl diphosphate + Isopentenyl diphosphate => Geranyl diphosphate + H+ + Diphosphate in the chloroplast. Geranyl pyrophosphate synthase, chloroplast (EC 2.5.1.1), no gene assigned.
- Geranyl diphosphate + Isopentenyl diphosphate => Farnesyl diphosphate + H+ + Diphosphate in the chloroplast. Farnesyl pyrophosphate synthase, chloroplast (EC 2.5.1.10), no gene assigned.
- Farnesyl diphosphate + Isopentenyl diphosphate => Geranylgeranyl diphosphate + H+ + Diphosphate in the chloroplast. Geranylgeranyl diphosphate synthase (EC 2.5.1.29), no gene assigned.
- Geranylgeranyl diphosphate + 3 H+ + 3 NADPH => 3 NADP+ + Phytyl diphosphate in the chloroplast. Geranylgeranyl diphosphate reductase (EC 1.3.1.83), no gene assigned.
- Homogentisate + Phytyl diphosphate => 2-Methyl-6-phytylquinol + CO2 + Diphosphate in the chloroplast. Homogentisate phytyltransferase (EC 2.5.1.115), no gene assigned.
- 2-Methyl-6-phytylquinol => Delta-Tocopherol in the chloroplast. Tocopherol cyclase (delta) (EC 5.5.1.24), no gene assigned.
- S-Adenosyl-L-methionine + Delta-Tocopherol => S-Adenosyl-L-homocysteine + Beta-Tocopherol + H+ in the chloroplast. Delta-tocopherol methyltransferase (EC 2.1.1.95), no gene assigned.
- S-Adenosyl-L-methionine + Gamma-Tocopherol <=> S-Adenosyl-L-homocysteine + Alpha-Tocopherol + H+ in the chloroplast. Gamma-tocopherol methyltransferase (EC 2.1.1.95), no gene assigned.
- 2-Methyl-6-phytylquinol + S-Adenosyl-L-methionine <=> 2,3-Dimethyl-5-phytylquinol + S-Adenosyl-L-homocysteine + H+ in the chloroplast. 2-methyl-6-phytylquinol methyltransferase (EC 2.1.1.295), no gene assigned.
- 2,3-Dimethyl-5-phytylquinol => Gamma-Tocopherol in the chloroplast. Tocopherol cyclase (gamma) (EC 5.5.1.24), no gene assigned.
- S-Adenosyl-L-methionine + Beta-Tocopherol => S-Adenosyl-L-homocysteine + Alpha-Tocopherol + H+ in the chloroplast. Beta-tocopherol methyltransferase, no gene assigned.
- 1-hydroxy-2-methyl-2-(E)-butenyl 4-diphosphate + H+ + NADPH => H2O + Isopentenyl diphosphate + NADP+ in the chloroplast. Isopentenyl-diphosphate synthase (EC 1.17.1.2), no gene assigned.
- H+ + NADPH + Presqualene diphosphate => NADP+ + Diphosphate + Squalene in the cytosol. Squalene synthase (EC 1.3.1.96, 2.5.1.21), no gene assigned.